One subsystem of AGORA2 Ralstonia pickettii OR214, a genome-scale metabolic model of Ralstonia pickettii OR214, version 2.01: 7 reactions and 6 genes.

reaction | equation | compartment | EC | gene rule | PMID
Dihydropyrimidinase (5, 6-Dihydrouracil) | 5,6-dihydrouracil + Water -> N-carbamoyl-beta-alaninate + proton | cytosol | 3.5.2.2 | OR214_RS04670 | -
Dihydropyrimidinase (Dihydrothymine) | 5,6-dihydrothymine + Water -> 3-Ureidoisobutyrate + proton | cytosol | 3.5.2.2 | OR214_RS04670 | -
DUTP Diphosphatase | dUTP + Water -> dUMP + proton + Diphosphate | cytosol | 3.6.1.-, 3.6.1.23, 3.6.1.9 | OR214_RS15520 | -
5-Nucleotidase (dUMP) | dUMP + Water -> Deoxyuridine + hydrogenphosphate | cytosol | 3.1.3.5, 3.1.3.89 | OR214_RS00795 | -
pyrimidine nucleoside phosphorylase cytosine | cytosine + alpha-D-Ribose 1-phosphate <-> Cytidine + hydrogenphosphate | cytosol | 2.4.2.2 | - | -
Thymidine Phosphorylase | hydrogenphosphate + Thymidine <-> 2-Deoxy-D-ribose 1-phosphate + Thymine | cytosol | 2.4.2.2, 2.4.2.4 | OR214_RS22540 or OR214_RS20220 | -
P1,P4-Bis(5-nucleosyl)-tetraphosphate nucleotidohydrolase | Water + P1,P4-Bis(5-uridyl) tetraphosphate; UppppU <-> 2 proton + UMP + UTP | cytosol | 3.6.1.17 | OR214_RS14210 | -

Subsystem: Pyrimidine catabolism